Purine synthesis in Gottschalkia purinilyticum DSM 1384
Subsystem of AGORA2 Gottschalkia purinilyticum DSM 1384, a genome-scale metabolic model of Gottschalkia purinilyticum DSM 1384, version 2.01. It holds 5 reactions and 3 genes.
Reactions are grouped by the subsystem they have in other AGORA2 strains.

1. adenylsuccinate lyase, EC 4.3.2.2
   N6-(1,2-Dicarboxyethyl)-AMP <=> AMP + Fumarate  (cytoplasm)
   Genes: CLPU_RS07195

2. adenylosuccinate lyase, EC 4.3.2.2
   (S)-2-[5-Amino-1-(5-phospho-D-ribosyl)imidazole-4-carboxamido]succinate <=> 5-Amino-1-(5-Phospho-D-ribosyl)imidazole-4-carboxamide + Fumarate  (cytoplasm)
   Genes: CLPU_RS07195

3. Phosphoribosylaminoimidazolecarboxamide Formyltransferase, EC 2.1.2.3
   10-Formyltetrahydrofolate + 5-Amino-1-(5-Phospho-D-ribosyl)imidazole-4-carboxamide <=> 5-Formamido-1-(5-phospho-D-ribosyl)imidazole-4-carboxamide + 5,6,7,8-Tetrahydrofolate  (cytoplasm)
   Genes: CLPU_RS01975 and CLPU_RS01975

4. IMP Cyclohydrolase, EC 2.1.2.3, 3.5.4.10
   H2O + IMP <=> 5-Formamido-1-(5-phospho-D-ribosyl)imidazole-4-carboxamide  (cytoplasm)
   Genes: CLPU_RS01975 and CLPU_RS01975

5. Phosphoribosylaminoimidazole carboxylase, EC 4.1.1.21
   5-amino-1-(5-phospho-D-ribosyl)imidazole + ATP + Bicarbonate => 5-amino-1-(5-phospho-D-ribosyl)imidazole-4-carboxylate + ADP + H+ + phosphate  (cytoplasm)
   Genes: unknown gene and CLPU_RS02000